AGORA2 Enterococcus faecium LCT EF90: Vitamin B12 metabolism
Organism: Enterococcus faecium LCT EF90
9 reactions and 3 genes.

reaction | equation | compartment | EC | gene rule | PMID
ADCOBASr: adenosylcobinamide amidohydrolase | adenosyl-cobyric acid + 1-Aminopropan-2-ol <=> Adenosyl cobinamide + Water | cytosol | 3.5.1.90 | WP_002292852.1 | -
ADOCBIK: Adenosyl cobinamide kinase | Adenosyl cobinamide + ATP => Adenosyl cobinamide phosphate + ADP + proton | cytosol | 2.7.1.156 | W75_RS0107430 | -
ACBIPGT: Adenosyl cobinamide phosphate guanyltransferase | Adenosyl cobinamide phosphate + GTP + proton => Adenosine-GDP-cobinamide + Diphosphate | cytosol | 2.7.1.156 | - | -
ADOCBLS: Adenosylcobalamin 5-phosphate synthase | Adenosine-GDP-cobinamide + N1-(alpha-D-ribosyl)-5,6-dimethylbenzimidazole => Adenosylcobalamin + GMP + proton | cytosol | 3.1.3.73 | - | -
ADOCBIK2: Adenosyl cobinamide kinase (GTP) | Adenosyl cobinamide + GTP => Adenosyl cobinamide phosphate + GDP + proton | cytosol | 2.7.1.156 | W75_RS0107430 | -
CBIAT: Cobinamide adenyltransferase | ATP + Cobinamide + proton <=> Adenosyl cobinamide + triphosphate(5-) | cytosol | 2.5.1.17 | - | -
CPPPGO2: Oxygen Independent coproporphyrinogen-III oxidase | 2 S-Adenosyl-L-methionine + Coproporphyrinogen III => 2 Carbon dioxide + 2 5-Deoxyadenosine + 2 L-methionine + Protoporphyrinogen IX | cytosol | 1.3.99.22 | - | -
CYRDAAT: cob(I)yrinic acid a,c-diamide adenosyltransferase | ATP + Cob(I)yrinate a,c diamide + proton => Adenosyl cobyrinate diamide + triphosphate(5-) | cytosol | 2.5.1.17 | 1167697.3.2511_31.peg | -
RZ5PP: alpha-ribazole 5-phosphate phosphatase | N1-(5-Phospho-alpha-D-ribosyl)-5,6-dimethylbenzimidazole + Water => hydrogenphosphate + N1-(alpha-D-ribosyl)-5,6-dimethylbenzimidazole | cytosol | 3.1.3.- | - | -

Genes: WP_002292852.1, W75_RS0107430, 1167697.3.2511_31.peg